Pantothenate and CoA biosynthesis in Hyperthermus butylicus (strain DSM 5456 / JCM 9403)
Subsystem of Path2Models BMID000000140823, a genome-scale metabolic model of Hyperthermus butylicus (strain DSM 5456 / JCM 9403). It holds 9 reactions and 10 genes.
The model assigns no subsystems; reactions are grouped by the KEGG pathway of their KEGG reaction, so a group may be only a fragment of its pathway. Arrows are two-way because the pipeline did not curate directions.

- (6R)-5,10-methylenetetrahydrofolate + H2O + 3-methyl-2-oxobutanoate <-> (6S)-5,6,7,8-tetrahydrofolate + 2-dehydropantoate in the intracellular. 5,10-Methylenetetrahydrofolate:3-methyl-2-oxobutanoate hydroxymethyltransferase (EC 2.1.2.11), encoded by panB [Hbut_1523] or MetaCyc_GC56_1523_MONOMER. KEGG R01226.
- H(+) + NADPH + 2-dehydropantoate <-> NADP(+) + (R)-pantoate in the intracellular. (R)-Pantoate:NADP+ 2-oxidoreductase (EC 1.1.1.169), encoded by HBUT_RS07980 [Hbut_1524] or MetaCyc_GC56_1524_MONOMER. KEGG R02472.
- H(+) + (R)-4-phosphonatopantoate + ADP <-> ATP + (R)-pantoate in the intracellular. ATP:(R)-pantoate 4-phosphotransferase (EC 2.7.1.169), encoded by HBUT_RS07460 [Hbut_1428]. KEGG R09378.
- H(+) + CoA + ADP <-> ATP + 3'-dephospho-CoA(2-) in the intracellular. ATP:dephospho-CoA 3'-phosphotransferase (EC 2.7.1.24), encoded by MetaCyc_GC56_338_MONOMER. KEGG R00130.
- H(+) + ATP + D-pantetheine 4'-phosphate <-> diphosphate(3-) + 3'-dephospho-CoA(2-) in the intracellular. ATP:pantetheine-4'-phosphate adenylyltransferase (EC 2.7.7.3), no gene assigned. KEGG R03035.
- H(+) + diphosphate(3-) + AMP + N-[(R)-4-phosphonatopantothenoyl]-L-cysteinate <-> ATP + (R)-4'-phosphopantothenate + L-cysteine zwitterion in the intracellular. (R)-4'-Phosphopantothenate:L-cysteine ligase (EC 6.3.2.5), encoded by coaBC [Hbut_1435]. KEGG R04230.
- (R)-4'-phosphopantothenate + L-cysteine zwitterion + CTP(3-) <-> H(+) + diphosphate(3-) + CMP + N-[(R)-4-phosphonatopantothenoyl]-L-cysteinate in the intracellular. (R)-4'-Phosphopantothenate:L-cysteine ligase (EC 6.3.2.5), encoded by coaBC [Hbut_1435] or MetaCyc_GC56_1435_MONOMER. KEGG R04231.
- H(+) + N-[(R)-4-phosphonatopantothenoyl]-L-cysteinate <-> CO(2) + D-pantetheine 4'-phosphate in the intracellular. N-[(R)-4'-Phosphopantothenoyl]-L-cysteine carboxy-lyase (EC 4.1.1.36), encoded by coaBC [Hbut_1435] or MetaCyc_GC56_1435_MONOMER. KEGG R03269.
- H(+) + diphosphate(3-) + AMP + (R)-4'-phosphopantothenate <-> beta-alanine zwitterion + (R)-4-phosphonatopantoate + ATP in the intracellular. (R)-4-phosphopantoate:beta-alanine ligase (AMP-forming) (EC 6.3.2.36), encoded by HBUT_RS01805 [Hbut_0343] or MetaCyc_GC56_343_MONOMER. KEGG R09379.

Genes: coaBC, MetaCyc_GC56_1435_MONOMER, HBUT_RS07980, MetaCyc_GC56_1524_MONOMER, panB, MetaCyc_GC56_1523_MONOMER, HBUT_RS01805, MetaCyc_GC56_343_MONOMER, HBUT_RS07460, MetaCyc_GC56_338_MONOMER